One subsystem of new_model_add_4 (marichards/methanococcus), a genome-scale metabolic model of an organism or community that the file does not name: 18 reactions and 4 genes.
The model file names no subsystems; reactions are grouped by the subsystem or pathway that their identifiers have in BiGG, VMH, KEGG or MetaCyc, so a group may be only a fragment of its pathway.

reaction | equation | compartment | EC | gene rule | PMID
2-Dehydro-3-deoxy-D-octonate-8-phosphate | H2O + Phosphoenolpyruvate + D-Arabinose5-phosphate → H + Phosphate + 3-Deoxy-D-manno-octulosonate8-phosphate | cytosol | 2.5.1.55, 4.1.2.16 | unknown gene | -
3-Deoxy-D-manno-octulosonate-8-phosphate 8-phosphohydrolase | H2O + 3-Deoxy-D-manno-octulosonate8-phosphate → H + Phosphate + KDO | cytosol | 3.1.3.45 | unknown gene | -
CTP:3-deoxy-D-manno-octulosonate cytidylyltransferase | CTP + KDO → PPi + CMP-KDO | cytosol | 2.7.7.38 | unknown gene | -
3-deoxy-D-manno-octulosonic acid transferase | Lipid_IVA + CMP-KDO → CMP + KDO-lipid_IVA | cytosol | 2.4.99.12 | unknown gene | -
3-deoxy-D-manno-octulosonic acid transferase | KDO-lipid_IVA + CMP-KDO → CMP + kdo2-lipid_iva | cytosol | 2.4.99.13 | unknown gene | -
Endotoxin Synthesis (lauroyl transferase) | Dodecanoyl-ACP + kdo2-lipid_iva → ACP + Lauroyl-KDO2-lipid_IVA | cytosol | 2.3.1.-, 2.3.1.241 | unknown gene | -
Endotoxin Synthesis (myristoyl transferase) | Lauroyl-KDO2-lipid_IVA + Myristoyl-ACP → ACP + kdo2-lipid_a | cytosol | 2.3.1.- | unknown gene | -
(R)-3-Hydroxytetradecanoly-[acyl-carrier-protein]:UDP-N-acetyl- | UDP-N-acetylglucosamine + HMA → ACP + UDP-3-O-beta-hydroxymyristoyl-N-acetylglucosamine | cytosol | 2.3.1.129 | fig|267377.1.peg.350 | -
UDP-3-O-acetylglucosamine deacetylase | H2O + UDP-3-O-beta-hydroxymyristoyl-N-acetylglucosamine → Acetate + UDP-3-O-beta-hydroxymyristoyl-D-glucosamine | cytosol | 3.5.1.108 | unknown gene | -
UDP-3-O-(3-hydroxymyristoyl)glucosamine acyltransferase | HMA + UDP-3-O-beta-hydroxymyristoyl-D-glucosamine → H + ACP + UDP-2_3-bis3-hydroxytetradecanoylglucosamine | cytosol | 2.3.1.191 | unknown gene | -
UDP-2,3-bis(3-hydroxytetradecanoyl)glucosamine diphosphatase | H2O + UDP-2_3-bis3-hydroxytetradecanoylglucosamine → UMP + Lipid_X | cytosol | 3.6.1.54 | unknown gene | -
UDP-2,3-bis(3-hydroxytetradecanoyl)-beta-D-glucosamine:2,3-bis-(3- | Lipid_X + UDP-2_3-bis3-hydroxytetradecanoylglucosamine → UDP + Lipid_A_disaccharide | cytosol | 2.4.1.182 | unknown gene | -
ATP:2,3,2',3'-tetrakis(3-hydroxytetradecanoyl)-D-glucosaminyl-beta- | ATP + Lipid_A_disaccharide → ADP + Lipid_IVA | cytosol | 2.7.1.130 | unknown gene | -
sedoheptulose 7-phosphate isomerase | Sedoheptulose7-phosphate → D-Glycero-D-manno-heptose7-phosphate | cytosol | 5.3.1.28 | unknown gene | -
D-glycero-D-manno-heptose 7-phosphate kinase | ATP + D-Glycero-D-manno-heptose7-phosphate → ADP + D-Glycero-D-manno-heptose1-7-bisphosphate | cytosol | 2.7.1.167 | unknown gene | -
D-glycero-D-manno-heptose 1,7-bisphosphate phosphatase | H2O + D-Glycero-D-manno-heptose1-7-bisphosphate → H + Phosphate + D-Glycero-D-manno-heptose1-phosphate | cytosol | 3.1.3.82 | fig|267377.1.peg.359 and fig|267377.1.peg.1170 and fig|267377.1.peg.590 | -
D-glycero-D-manno-hepose 1-phosphate adenyltransferase | ATP + D-Glycero-D-manno-heptose1-phosphate → PPi + ADP-D-glycero-D-manno-heptose | cytosol | 2.7.7.70 | unknown gene | -
ADP-D-glycero-D-manno-heptose 6-epimerase | ADP-D-glycero-D-manno-heptose → ADP-L-glycero-D-manno-heptose | cytosol | 5.1.3.20 | unknown gene | -

Subsystem: Lipopolysaccharide biosynthesis